A KEGG organism pathway
Organism: Burkholderia thailandensis 2003015869 (Prokaryotes > Bacteria > Betaproteobacteria > Burkholderia)
Genes are placed on KEGG's reference pathway by orthology. The organism may not use every step.

Reaction sequence 1:
1. L-Glutamate => L-Glutamyl-tRNA(Glu). tRNA(Glu) + L-Glutamate + ATP <=> L-Glutamyl-tRNA(Glu) + Diphosphate + AMP (R05578, EC 6.1.1.17). Catalysed by glutamyl-tRNA synthetase: DR62_3245.
2. L-Glutamyl-tRNA(Glu) => (S)-4-Amino-5-oxopentanoate. L-Glutamyl-tRNA(Glu) + NADPH + H+ <=> (S)-4-Amino-5-oxopentanoate + tRNA(Glu) + NADP+ (R04109, EC 1.2.1.70). Catalysed by glutamyl-tRNA reductase: DR62_799.
3. (S)-4-Amino-5-oxopentanoate => 5-Aminolevulinate. 5-Aminolevulinate <=> (S)-4-Amino-5-oxopentanoate (R02272, EC 5.4.3.8). Catalysed by glutamate-1-semialdehyde 2,1-aminomutase: DR62_327, DR62_4770.
4. 5-Aminolevulinate => Porphobilinogen. 2 5-Aminolevulinate <=> Porphobilinogen + 2 H2O (R00036, EC 4.2.1.24). Catalysed by porphobilinogen synthase: DR62_943.
5. Porphobilinogen => Hydroxymethylbilane. 4 Porphobilinogen + H2O <=> Hydroxymethylbilane + 4 Ammonia (R00084, EC 2.5.1.61). Catalysed by hydroxymethylbilane synthase: DR62_2083.
6. Hydroxymethylbilane => Uroporphyrinogen III. Hydroxymethylbilane <=> Uroporphyrinogen III + H2O (R03165, EC 4.2.1.75). Catalysed by uroporphyrinogen III methyltransferase / synthase: DR62_2084.
7. Uroporphyrinogen III => Coproporphyrinogen III. Uroporphyrinogen III <=> Coproporphyrinogen III + 4 CO2 (R03197, EC 4.1.1.37). Catalysed by uroporphyrinogen decarboxylase: DR62_1148.
8. Coproporphyrinogen III => Protoporphyrinogen IX. Coproporphyrinogen III + Oxygen <=> Protoporphyrinogen IX + 2 CO2 + 2 H2O (R03220, EC 1.3.3.3). Catalysed by coproporphyrinogen III oxidase: DR62_2264. Alternatively: Coproporphyrinogen III + 2 S-Adenosyl-L-methionine <=> Protoporphyrinogen IX + 2 CO2 + 2 L-Methionine + 2 5'-Deoxyadenosine (R06895, EC 1.3.98.3). Catalysed by oxygen-independent coproporphyrinogen III oxidase: DR62_372, DR62_54.
9. Protoporphyrinogen IX => Protoporphyrin. Protoporphyrinogen IX + 3 Acceptor <=> Protoporphyrin + 3 Reduced acceptor (R12605, EC 1.3.99.-). Catalysed by protoporphyrinogen IX oxidase: DR62_4717, DR62_650.
10. Protoporphyrin => Heme. Protoporphyrin + Fe2+ <=> Heme + 2 H+ (R00310, EC 4.98.1.1). Catalysed by protoporphyrin/coproporphyrin ferrochelatase: DR62_564.

Reaction sequence 2:
1. Cob(II)yrinate a,c diamide => Adenosyl cobyrinate a,c diamide. 2 ATP + 2 Cob(II)yrinate a,c diamide + [Reduced NADPH---hemoprotein reductase] <=> 2 Triphosphate + 2 Adenosyl cobyrinate a,c diamide + [Oxidized NADPH---hemoprotein reductase] (R12184, EC 2.5.1.17). Catalysed by cob(I)alamin adenosyltransferase: DR62_574; cob(I)alamin adenosyltransferase: DR62_2824.
2. Adenosyl cobyrinate a,c diamide => Adenosyl cobyrinate hexaamide. Adenosyl cobyrinate a,c diamide + 4 L-Glutamine + 4 ATP + 4 H2O <=> Adenosyl cobyrinate hexaamide + 4 L-Glutamate + 4 Orthophosphate + 4 ADP (R05225, EC 6.3.5.10). Catalysed by adenosylcobyric acid synthase: DR62_2056.
3. Adenosyl cobyrinate hexaamide => Adenosyl cobinamide. ATP + Adenosyl cobyrinate hexaamide + (R)-1-Aminopropan-2-ol <=> ADP + Orthophosphate + Adenosyl cobinamide (R07302, EC 6.3.1.10). Catalysed by cobalamin biosynthesis protein CobC: DR62_2053; adenosylcobinamide-phosphate synthase: DR62_185, DR62_2054.
4. Adenosyl cobinamide => Adenosyl cobinamide phosphate. Adenosyl cobinamide + ATP <=> Adenosyl cobinamide phosphate + ADP (R05221, EC 2.7.1.156). Catalysed by adenosylcobinamide kinase / adenosylcobinamide-phosphate guanylyltransferase: DR62_2055. Alternatively: Adenosyl cobinamide + GTP <=> Adenosyl cobinamide phosphate + GDP (R06558, EC 2.7.1.156). Catalysed by adenosylcobinamide kinase / adenosylcobinamide-phosphate guanylyltransferase: DR62_2055.
* Alternative to steps 3-4: Adenosyl cobyrinate hexaamide => Adenosyl cobinamide phosphate. Adenosyl cobyrinate hexaamide + D-1-Aminopropan-2-ol O-phosphate + ATP <=> Adenosyl cobinamide phosphate + ADP + Orthophosphate (R06529, EC 6.3.1.10). Catalysed by cobalamin biosynthesis protein CobC: DR62_2053; adenosylcobinamide-phosphate synthase: DR62_185, DR62_2054.
5. Adenosyl cobinamide phosphate => Adenosine-GDP-cobinamide. Adenosyl cobinamide phosphate + GTP <=> Adenosine-GDP-cobinamide + Diphosphate (R05222, EC 2.7.7.62). Catalysed by adenosylcobinamide kinase / adenosylcobinamide-phosphate guanylyltransferase: DR62_2055.
6. New starting compound: Dimethylbenzimidazole => N1-(5-Phospho-alpha-D-ribosyl)-5,6-dimethylbenzimidazole. Nicotinate D-ribonucleotide + Dimethylbenzimidazole <=> Nicotinate + N1-(5-Phospho-alpha-D-ribosyl)-5,6-dimethylbenzimidazole + H+ (R04148, EC 2.4.2.21). Catalysed by nicotinate-nucleotide--dimethylbenzimidazole phosphoribosyltransferase: DR62_2049.
7. N1-(5-Phospho-alpha-D-ribosyl)-5,6-dimethylbenzimidazole => alpha-Ribazole. N1-(5-Phospho-alpha-D-ribosyl)-5,6-dimethylbenzimidazole + H2O <=> alpha-Ribazole + Orthophosphate (R04594, EC 3.1.3.73). Catalysed by alpha-ribazole phosphatase: DR62_2051.
8. Adenosine-GDP-cobinamide + alpha-Ribazole => Cobamide coenzyme. Cobamide coenzyme + GMP <=> Adenosine-GDP-cobinamide + alpha-Ribazole (R05223, EC 2.7.8.26). Catalysed by adenosylcobinamide-GDP ribazoletransferase: DR62_2050.

Reaction sequence 3 (genes listed for only part of it):
1. Uroporphyrinogen III => Precorrin 2. 2 S-Adenosyl-L-methionine + Uroporphyrinogen III <=> 2 S-Adenosyl-L-homocysteine + Precorrin 2 (R03194, EC 2.1.1.107). Catalysed by uroporphyrin-III C-methyltransferase: DR62_2031, DR62_3805; uroporphyrinogen III methyltransferase / synthase: DR62_2084.
2. Precorrin 2 => Sirohydrochlorin. Reaction R03947. No gene is listed for this step.
3. Sirohydrochlorin => Cobalt-sirohydrochlorin. Sirohydrochlorin + Cobalt ion <=> Cobalt-sirohydrochlorin + 2 H+ (R05807, EC 4.99.1.3). Catalysed by sirohydrochlorin cobaltochelatase: DR62_2032.
4. Cobalt-sirohydrochlorin => Cobalt-factor III. Cobalt-sirohydrochlorin + S-Adenosyl-L-methionine <=> Cobalt-factor III + S-Adenosyl-L-homocysteine (R05808, EC 2.1.1.151). Catalysed by precorrin-2/cobalt-factor-2 C20-methyltransferase: DR62_2836.
5. Cobalt-factor III => Cobalt-precorrin 4. S-Adenosyl-L-methionine + Cobalt-factor III + Reduced acceptor <=> S-Adenosyl-L-homocysteine + Cobalt-precorrin 4 + Acceptor (R11580, EC 2.1.1.272). Catalysed by cobalt-precorrin 5A hydrolase / cobalt-factor III methyltransferase / precorrin-3B C17-methyltransferase: DR62_2835.
6. Cobalt-precorrin 4 => Cobalt-precorrin 5A. Cobalt-precorrin 4 + S-Adenosyl-L-methionine <=> Cobalt-precorrin 5A + S-Adenosyl-L-homocysteine (R05810, EC 2.1.1.271). Catalysed by precorrin-4/cobalt-precorrin-4 C11-methyltransferase: DR62_2842.
7. Cobalt-precorrin 5A => Cobalt-precorrin 5B. Cobalt-precorrin 5A + H2O <=> Cobalt-precorrin 5B + Acetaldehyde (R07772, EC 3.7.1.12). Catalysed by cobalt-precorrin 5A hydrolase: DR62_2825; cobalt-precorrin 5A hydrolase / cobalt-factor III methyltransferase / precorrin-3B C17-methyltransferase: DR62_2835.
8. Cobalt-precorrin 5B => Cobalt-precorrin 6. Cobalt-precorrin 5B + S-Adenosyl-L-methionine <=> Cobalt-precorrin 6 + S-Adenosyl-L-homocysteine (R07773, EC 2.1.1.195). Catalysed by cobalt-precorrin-5B (C1)-methyltransferase: DR62_2840.
9. Cobalt-precorrin 6 => Cobalt-dihydro-precorrin 6. Cobalt-precorrin 6 + NADH + H+ <=> Cobalt-dihydro-precorrin 6 + NAD+ (R05812, EC 1.3.1.106). Catalysed by precorrin-6A/cobalt-precorrin-6A reductase: DR62_2841.
10. Cobalt-dihydro-precorrin 6 => Cobalt-precorrin 7. Cobalt-dihydro-precorrin 6 + S-Adenosyl-L-methionine <=> Cobalt-precorrin 7 + S-Adenosyl-L-homocysteine + CO2 (R07774, EC 2.1.1.196). Catalysed by precorrin-6B C5,15-methyltransferase / cobalt-precorrin-6B C5,C15-methyltransferase: DR62_2839.
11. Cobalt-precorrin 7 => Cobalt-precorrin 8. Cobalt-precorrin 7 + S-Adenosyl-L-methionine <=> Cobalt-precorrin 8 + S-Adenosyl-L-homocysteine (R07775, EC 2.1.1.289). Catalysed by precorrin-6B C5,15-methyltransferase / cobalt-precorrin-6B C5,C15-methyltransferase: DR62_2839.
12. Cobalt-precorrin 8 <=> Cobyrinate (R05814, EC 5.4.99.60). Catalysed by precorrin-8X/cobalt-precorrin-8 methylmutase: DR62_2837.
13. Cobyrinate => Cob(II)yrinate a,c diamide. Cobyrinate + 2 L-Glutamine + 2 ATP + 2 H2O <=> Cob(II)yrinate a,c diamide + 2 L-Glutamate + 2 ADP + 2 Orthophosphate (R05815, EC 6.3.5.11). Catalysed by cobyrinic acid a,c-diamide synthase: DR62_2823.

Reaction sequence 4 (genes listed for only part of it):
1. Uroporphyrinogen III => Precorrin 2. Reaction R03194 (DR62_2031, DR62_3805, DR62_2084), as in step 1 of reaction sequence 3.
2. Precorrin 2 => Precorrin 3A. S-Adenosyl-L-methionine + Precorrin 2 <=> S-Adenosyl-L-homocysteine + Precorrin 3A + H+ (R03948, EC 2.1.1.130). Catalysed by precorrin-2/cobalt-factor-2 C20-methyltransferase: DR62_2836.
3. Precorrin 3A => Precorrin 3B. Precorrin 3A + Oxygen + NADH + H+ <=> Precorrin 3B + NAD+ + H2O (R05217, EC 1.14.13.83). Catalysed by precorrin-3B synthase: DR62_2838.
4. Precorrin 3B => Precorrin 4. S-Adenosyl-L-methionine + Precorrin 3B <=> S-Adenosyl-L-homocysteine + Precorrin 4 (R05180, EC 2.1.1.131). Catalysed by cobalt-precorrin 5A hydrolase / cobalt-factor III methyltransferase / precorrin-3B C17-methyltransferase: DR62_2835.
5. Precorrin 4 => Precorrin 5. S-Adenosyl-L-methionine + Precorrin 4 <=> S-Adenosyl-L-homocysteine + Precorrin 5 (R05181, EC 2.1.1.133). Catalysed by precorrin-4/cobalt-precorrin-4 C11-methyltransferase: DR62_2842.
6. Precorrin 5 => Precorrin 6X. Reaction R05219. No gene is listed for this step.
7. Precorrin 6X => Precorrin 6Y. Precorrin 6Y + NADP+ <=> Precorrin 6X + NADPH + H+ (R05150, EC 1.3.1.54). Catalysed by precorrin-6A/cobalt-precorrin-6A reductase: DR62_2841.
8. Precorrin 6Y => Precorrin 8X. 2 S-Adenosyl-L-methionine + Precorrin 6Y <=> 2 S-Adenosyl-L-homocysteine + Precorrin 8X + CO2 (R05149, EC 2.1.1.132). Catalysed by precorrin-6B C5,15-methyltransferase / cobalt-precorrin-6B C5,C15-methyltransferase: DR62_2839.
9. Precorrin 8X <=> Hydrogenobyrinate (R05177, EC 5.4.99.61). Catalysed by precorrin-8X/cobalt-precorrin-8 methylmutase: DR62_2837.
10. Hydrogenobyrinate => Hydrogenobyrinate a,c diamide. Hydrogenobyrinate + 2 L-Glutamine + 2 ATP + 2 H2O <=> Hydrogenobyrinate a,c diamide + 2 Orthophosphate + 2 L-Glutamate + 2 ADP (R05224, EC 6.3.5.9). Catalysed by cobyrinic acid a,c-diamide synthase: DR62_2823.
11. Hydrogenobyrinate a,c diamide => Cob(II)yrinate a,c diamide. Hydrogenobyrinate a,c diamide + Cobalt ion + ATP + H2O <=> Cob(II)yrinate a,c diamide + Orthophosphate + ADP + H+ (R05227, EC 6.6.1.2). Catalysed by cobaltochelatase CobN: DR62_2829.

Further reactions:
* Coproporphyrin III => Fe-coproporphyrin III. Fe-coproporphyrin III + 2 H+ <=> Coproporphyrin III + Fe2+ (R11329, EC 4.99.1.9). Catalysed by protoporphyrin/coproporphyrin ferrochelatase: DR62_564.
* Cob(I)yrinate a,c diamide => Adenosyl cobyrinate a,c diamide. Cob(I)yrinate a,c diamide + ATP <=> Adenosyl cobyrinate a,c diamide + Triphosphate (R05220, EC 2.5.1.17). Catalysed by cob(I)alamin adenosyltransferase: DR62_574; cob(I)alamin adenosyltransferase: DR62_2824.
* Uroporphyrinogen I => Coproporphyrinogen I. Uroporphyrinogen I <=> Coproporphyrinogen I + 4 CO2 (R04972, EC 4.1.1.37). Catalysed by uroporphyrinogen decarboxylase: DR62_1148.
* Protoporphyrin => Magnesium protoporphyrin. ATP + Protoporphyrin + Magnesium cation + H2O <=> ADP + Orthophosphate + Magnesium protoporphyrin + 2 H+ (R03877, EC 6.6.1.1). Catalysed by magnesium chelatase subunit I: DR62_2830.
* Fe2+ => Fe3+. Oxygen + 4 Fe2+ + 4 H+ <=> 4 Fe3+ + 2 H2O (R00078, EC 1.16.3.1). Catalysed by bacterioferritin: DR62_4535.
* Heme => Heme O. Heme + H2O + trans,trans-Farnesyl diphosphate <=> Heme O + Diphosphate (R07411, EC 2.5.1.141). Catalysed by heme o synthase: DR62_1629.
* Heme O => Heme A. Heme O + H2O + 2 Acceptor <=> Heme A + 2 Reduced acceptor (R07412, EC 1.17.99.9). Catalysed by heme a synthase: DR62_1628.
* Heme => Biliverdin-IX-delta + Fe2+. Heme + 3 Reduced acceptor + 3 Oxygen <=> Biliverdin-IX-delta + CO + Fe2+ + 3 Acceptor + 3 H2O (R11816, EC 1.14.99.58). Catalysed by heme oxygenase (biliverdin-IX-beta and delta-forming): DR62_1045.
* Heme => Biliverdin-IX-beta + Fe2+. Heme + 3 Reduced acceptor + 3 Oxygen <=> Biliverdin-IX-beta + CO + Fe2+ + 3 Acceptor + 3 H2O (R11817, EC 1.14.99.58). Catalysed by heme oxygenase (biliverdin-IX-beta and delta-forming): DR62_1045.
* Cob(I)alamin => Cobamide coenzyme. ATP + Cob(I)alamin <=> Triphosphate + Cobamide coenzyme (R01492, EC 2.5.1.17). Catalysed by cob(I)alamin adenosyltransferase: DR62_574; cob(I)alamin adenosyltransferase: DR62_2824.
* Cobinamide => Adenosyl cobinamide. ATP + Cobinamide <=> Triphosphate + Adenosyl cobinamide (R07268, EC 2.5.1.17). Catalysed by cob(I)alamin adenosyltransferase: DR62_574; cob(I)alamin adenosyltransferase: DR62_2824.

Name of this pathway: Porphyrin metabolism - Burkholderia thailandensis 2003015869
KEGG pathway btha00860
Class: Metabolism > Metabolism of cofactors and vitamins

Modules complete in this genome:
* Heme biosynthesis, plants and bacteria, glutamate => heme (M00121)
* Cobalamin biosynthesis, cobyrinate a,c-diamide => cobalamin (M00122)
